One subsystem of TparvaMuguga (maureencarey/paradigm), a genome-scale metabolic model of an organism or community that the file does not name: 5 reactions and 1 gene.
The model file names no subsystems; reactions are grouped by the subsystem or pathway that their identifiers have in BiGG, VMH, KEGG or MetaCyc, so a group may be only a fragment of its pathway.

- 2 H+ + 11-cis-Retinal → H2O + Rhodopsin in the cytoplasm. Rhodopsin retinyltransferase (spontaneous), encoded by TP02_0848-t26_1-p1.
- 1.6 Photon (451 to 526 nm, blue/green) + Rhodopsin → Bathorhodopsin in the cytoplasm. Rhodopsin photoisomerase (spontaneous, light-requiring), encoded by TP02_0848-t26_1-p1.
- Bathorhodopsin → Lumirhodopsin in the cytoplasm. Bathorhodopsin isomerase (spontaneous), encoded by TP02_0848-t26_1-p1.
- Lumirhodopsin → Metarhodopsin in the cytoplasm. Lumirhodopsin isomerase (spontaneous), encoded by TP02_0848-t26_1-p1.
- H2O + Metarhodopsin → 2 H+ + All-trans-Retinal in the cytoplasm. Metarhodopsin hydrolase (spontaneous), encoded by TP02_0848-t26_1-p1.

Subsystem: Retinol metabolism